Citrate cycle (TCA cycle) in Streptomyces albus J1074
Subsystem of SalbSEED (Salb-GEM), a genome-scale metabolic model of Streptomyces albus J1074. It holds 11 reactions and 13 genes.
The model file names no subsystems; reactions are grouped by the subsystem or pathway that their identifiers have in BiGG, VMH, KEGG or MetaCyc, so a group may be only a fragment of its pathway.

reaction | equation | compartment | EC | gene rule | PMID
rxn00248_c: (S)-malate:NAD+ oxidoreductase | NAD + L-Malate ⇌ NADH + Oxaloacetate + H+ | cytosol_0 | 1.1.1.299, 1.1.1.37 | XNR_3877 or XNR_3877 | -
rxn00256_c: acetyl CoA oxaloacetate C acetyltransferase thioester hydrolysing c | H2O + Acetyl-CoA + Oxaloacetate → CoA + H+ + Citrate | cytosol_0 | 2.3.3.1, 2.3.3.16, 2.3.3.3 | (XNR_4231 or XNR_2268) or XNR_4410 | -
rxn00974_c: citrate hydro lyase cis aconitate forming c | Citrate ⇌ H2O + cis-Aconitate | cytosol_0 | 4.2.1.3, 4.2.1.4 | unknown gene and XNR_0780 | -
rxn01388_c: isocitrate hydro lyase cis aconitate forming c | Isocitrate ⇌ H2O + cis-Aconitate | cytosol_0 | 4.2.1.3 | unknown gene and XNR_0780 | -
rxn00285_c: Succinate:CoA ligase (ADP-forming) | ATP + CoA + Succinate ⇌ ADP + Phosphate + Succinyl-CoA | cytosol_0 | 6.2.1.5 | XNR_3864 and XNR_3865 | -
rxn01872_c: succinyl-CoA:enzyme N6-(dihydrolipoyl)lysine S-succinyltransferase | Succinyl-CoA + Dihydrolipoamide ⇌ CoA + S-Succinyldihydrolipoamide | cytosol_0 | 2.3.1.61 | XNR_1523 | -
rxn02376_c: 3-Carboxy-1-hydroxypropyl-ThPP:lipoamde | Lipoamide + 3-Carboxy-1-hydroxypropyl-ThPP ⇌ TPP + S-Succinyldihydrolipoamide | cytosol_0 | 1.2.4.2 | XNR_1523 or XNR_0668 | -
rxn00441_c: 2-Oxoglutarate:Thiamin diphosphate 2-oxidoreductase(decarboxylating | 2-Oxoglutarate + TPP + H+ → CO2 + 3-Carboxy-1-hydroxypropyl-ThPP | cytosol_0 | 1.2.4.2 | XNR_1523 or XNR_0668 | -
rxn00799_c: S malate hydro lyase fumarate forming c | L-Malate ⇌ H2O + Fumarate | cytosol_0 | 4.2.1.2 | XNR_4134 or XNR_4132 | -
rxn01387_c: Isocitrate:NADP+ oxidoreductase (decarboxylating) | NADP + Isocitrate ⇌ NADPH + H+ + Oxalosuccinate | cytosol_0 | 1.1.1.42 | XNR_0782 or XNR_5251 | -
rxn00199_c: oxalosuccinate carboxy lyase 2 oxoglutarate forming c | H+ + Oxalosuccinate → CO2 + 2-Oxoglutarate | cytosol_0 | 1.1.1.42, 4.1.1.- | XNR_5251 or XNR_0782 | -

Genes: XNR_5251, XNR_0782, XNR_1523, XNR_0668, XNR_3877, XNR_3864, XNR_3865, XNR_4134, XNR_4132, XNR_0780, XNR_4231, XNR_2268, XNR_4410